Exchange and demand reactions in Pseudomonas aeruginosa PAO1
Subsystem of Model Exported from COBRA Toolbox (FioSysBio/findtargetsweb_old), a genome-scale metabolic model of Pseudomonas aeruginosa PAO1. It holds 237 reactions.

Boundary reactions, cytoplasm, closed by default: Meso-2,6-Diaminoheptanedioate; 3-Phospho-D-glycerate; 4-Methyl-5-(2-hydroxyethyl)-thiazole; 5-Methyltetrahydrofolate; PA_core_lipidA; Acetoacetyl-CoA; Acetyl-CoA; ADP C10H12N5O10P2; 2-Oxoglutarate; L-Alanine; algna; AMP C10H12N5O7P; L-Arginine; L-Asparagine; L-Aspartate; ATP C10H12N5O13P3; cdlp_PA; cdlp; CMP C9H12N3O8P; CO2; Coenzyme A; CTP C9H12N3O14P3; L-Cysteine; DAMP C10H12N5O6P; DATP C10H12N5O12P3; DCMP C9H12N3O7P; DCTP C9H12N3O13P3; DGMP C10H12N5O7P; DGTP C10H12N5O13P3; Dihydroxyacetone phosphate; DTMP C10H13N2O8P; DTTP C10H13N2O14P3; D-Erythrose 4-phosphate; D-Fructose 6-phosphate; Octadecanoate (n-C18:0); Hexadecanoate (n-C16:0); Flavin adenine dinucleotide oxidized; Glyceraldehyde 3-phosphate; D-Glucose 6-phosphate; Glycolaldehyde; D-Glucose; L-Glutamine; L-Glutamate; Glycine; Glycerol; Glycogen C6H10O5; GMP C10H12N5O8P; GTP C10H12N5O14P3; H2O; H+; Heme O C49H56FeN4O5; L-Histidine; L-Isoleucine; L-Lactate; L-Leucine; llrhh; L-Lysine; Malonyl CoA C24H33N7O19P3S; L-Methionine; Nicotinamide adenine dinucleotide; Nicotinamide adenine dinucleotide phosphate; Nicotinamide adenine dinucleotide phosphate - reduced; Ammonium; O2; Oxaloacetate; pe_PA; Phosphoenolpyruvate; Peptidoglycan subunit of Escherichia coli; pg_PA; L-Phenylalanine; Protoheme C34H30FeN4O4; Phosphate; Diphosphate; L-Proline; ps_PA; Putrescine; pyo; Pyruvate; Alpha-D-Ribose 5-phosphate; L-Serine; Siroheme C42H36FeN4O16; Sulfate; Spermidine; Succinyl-CoA; L-Threonine; L-Tryptophan; Tetradecanoate (n-C14:0); L-Tyrosine; UDP-N-acetyl-D-glucosamine; UDP-N-acetylmuramate; UDPglucose; UMP C9H11N2O9P; Urea CH4N2O; UTP C9H11N2O15P3; L-Valine.
Boundary reactions, cytoplasm, leaves the system: Undecaprenyl diphosphate.
Boundary reactions, extracellular, leaves the system: 2-Dehydro-D-gluconate; 4-Aminobutanoate; 4-Hydroxybenzoate; 5-Methylthioadenosine; PA_LPS_A; abtn; Acetate; Acetaldehyde; Adenine; Agmatine; 2-Oxoglutarate; ala__B; D-Alanine; L-Alanine; algna; Allantoin; L-Arginine; ascb; L-Asparagine; L-Aspartate; btd__RR; Butanesulfonate C4H9O3S; Calcium; Cadmium; Cellobiose; Choline C5H14NO; Citrate; Chloride; CO2; Co2+; L-Carnitine; Cytosine; Copper; L-Cysteine; L-Cystathionine; dad__5; Ethanesulfonate C2H5O3S; Ethanol; Fe2+; Iron (Fe3+); Fe-enterobactin; Ferrichrome C24H38FeN9O11; N Formyl L methionine C6H10NO3S; D-Fructose; Fumarate; D Glucono 1 5 lactone C6H10O6; Gamma-butyrobetaine; Glycolaldehyde; D-Glucose; D Gluconate C6H11O7; L-Glutamine; D-Glutamate; L-Glutamate; Glutarate; Glycine; Glycine betaine; Glycerol 3-phosphate; Glycerol; Guanine; H2O; H+; Hexadecanoate (n-C16:0); Hexanesulfonate C6H13O3S; L-Histidine; Hypoxanthine; L-Isoleucine; Potassium; L-Lactate; L-Leucine; L-Lysine; D-Malate; L-Malate; maln; D-Mannose; D-Methionine; L-Methionine; Magnesium; Manganese; D-Mannitol; Molybdate; Methanesulfonate; muc; Myristoyl-ACP (n-C14:0ACP); myrt; Nitrogen; Sodium; Ammonium; Nickel; Nitrite; Nitrate; O2; Octadecanoate (n-C18:0); 2-oxohexanedioic acid; L Ornithine C5H13N2O2; Orotate C5H3N2O4; Palmitoyl-ACP (n-C16:0ACP); Peptide C2H4NO2RC2H2NOR; L-Phenylalanine; Phosphate; ppn; pqs; L-Proline; Proline betaine C7H13NO2; Putrescine; Pyruvate; D-Ribose; D-Serine; L-Serine; Sulfate; Spermidine; Succinate; Taurine C2H7NO3S; Thiamin; L-Threonine; Trehalose; L-Tryptophan; L-Tyrosine; Uracil; Urea CH4N2O; L-Valine; Xanthine; D-Xylose; Zinc.
Boundary reactions, extracellular, enters the system: Calcium; Chloride; CO2; Copper; Fe2+; Glycerol; H2O; H+; Potassium; Magnesium; Manganese; Sodium; Ammonium; O2; Phosphate; Sulfate; Zinc.
Boundary reactions, extracellular, closed by default: Co2+.